Pathway: Pentose and glucuronate interconversions - Acinetobacter baumannii AB307-0294
KEGG pathway abb00040
Organism: Acinetobacter baumannii AB307-0294 (Prokaryotes > Bacteria > other Gammaproteobacteria > Acinetobacter)
Derived from the reference map by orthology, which does not show that the pathway is active here.
Class: Metabolism > Carbohydrate metabolism

[Reactions]
UDP-glucose <=> UDP-glucuronate. UDP-glucose + H2O + 2 NAD+ <=> UDP-glucuronate + 2 NADH + 2 H+ (R00286, EC 1.1.1.22). Catalysed by UDPglucose 6-dehydrogenase: ugd (ABBFA_03416).
D-Glucose 1-phosphate => UDP-glucose. UTP + D-Glucose 1-phosphate <=> Diphosphate + UDP-glucose (R00289, EC 2.7.7.9). Catalysed by UTP--glucose-1-phosphate uridylyltransferase: galU (ABBFA_03417).
D-Xylonate <=> 2-Dehydro-3-deoxy-D-xylonate. D-Xylonate <=> 2-Dehydro-3-deoxy-D-xylonate + H2O (R02429, EC 4.2.1.82). Catalysed by xylonate dehydratase: araC_3 (ABBFA_01645).
2,5-Dioxopentanoate => 2-Oxoglutarate. 2,5-Dioxopentanoate + NADP+ + H2O <=> 2-Oxoglutarate + NADPH + H+ (R00264, EC 1.2.1.26). Catalysed by 2,5-dioxopentanoate dehydrogenase: ABBFA_01596, ABBFA_01644, ABBFA_02172, ABBFA_02410.
D-Ribulose 5-phosphate <=> D-Xylulose 5-phosphate (R01529, EC 5.1.3.1). Catalysed by ribulose-phosphate 3-epimerase: rpe (ABBFA_02888).
D-Ribulose 1-phosphate <=> Glycerone phosphate + Glycolaldehyde (R12696, EC 4.1.2.17). Catalysed by L-fuculose-phosphate aldolase: novR (ABBFA_03289).
